One subsystem of SRR9205691.asm1 (Gibbons-Lab/2021_microbiome_course_data), a genome-scale metabolic model of an organism or community that the file does not name: 4 reactions and 2 genes.
The model file names no subsystems; reactions are grouped by the subsystem or pathway that their identifiers have in BiGG, VMH, KEGG or MetaCyc, so a group may be only a fragment of its pathway.

1. Benzoate CoA ligase, EC 6.2.1.25
   ATP + Benzoate + CoA + 4 H+ => AMP + Benzoyl-CoA + Diphosphate  (cytosol)
   Genes: k141_1_140

2. Succinyl:benzoate CoA transferase
   Benzoate + 4 H+ + Succinyl-CoA <=> Benzoyl-CoA + Succinate  (cytosol)
   Genes: k141_47_4

3. Succinyl:4-hydroxybenzoate CoA transferase
   4-Hydroxybenzoate + Succinyl-CoA <=> 4 hydroxybenoyl CoA + Succinate  (cytosol)
   Genes: k141_47_4

4. 4-hydroxybenzoate--coenzyme A ligase, EC 6.2.1.27
   4-Hydroxybenzoate + ATP + CoA => 4 hydroxybenoyl CoA + AMP + Diphosphate  (cytosol)
   Genes: k141_1_140

Genes: k141_1_140, k141_47_4

Subsystem: Aromatic Compound degradation